1174_or_mb1_mdr_rdr_dp_mb2_lib_bz_fix (JorgeAEP/JorgeEspejel_MasterThesis): Nicotinate and nicotinamide metabolism
Organism: an organism or community that the file does not name
3 reactions and 2 genes.
The model file names no subsystems; reactions are grouped by the subsystem or pathway that their identifiers have in BiGG, VMH, KEGG or MetaCyc, so a group may be only a fragment of its pathway.

- L-Aspartate + NAD+ => 2 H+ + Iminoaspartate + NADH in the cytosol. L-aspartate oxidase (EC 1.4.1.21), encoded by CMLODL_03282.
- L-Aspartate + NADP+ => 2 H+ + Iminoaspartate + NADPH in the cytosol. L-aspartate oxidase (EC 1.4.1.21), encoded by CMLODL_03282.
- H+ + Nicotinate + 5-Phospho-alpha-D-ribose 1-diphosphate <=> Nicotinate D-ribonucleotide + Diphosphate in the cytosol. NAPRTase (rev) (EC 2.4.2.11), encoded by CMLODL_04460.

Genes: CMLODL_03282, CMLODL_04460